ModelinRefCondition_mgdg181_9_c (bgoli/cbmpy-dev): Reactions with no subsystem
Organism: an organism or community that the file does not name
47 reactions.

- 0.13211 Digalactosyl-diacylglycerol(n-C16) + 0.009757 Digalactosyl-diacylglycerol(n-C16_1) + 0.00226 Digalactosyl-diacylglycerol(n-C18_0) + 0.002953 Digalactosyl-diacylglycerol(n-C18_1) + 0.002953 Digalactosyl-diacylglycerol(n-C18_1) + 0.033727 Digalactosyl-diacylglycerol(n-C18_2) + 0.073361 Digalactosyl-diacylglycerol(n-C18_3) + 0.000963 Digalactosyl-diacylglycerol(n-C18_3) + 0.00398 Digalactosyl-diacylglycerol(n-C18_4) + 0.192938 1,2-Diacyl-3-beta-D-galactosyl-sn-glycerol (n-C16) + 0.01123 1,2-Diacyl-3-beta-D-galactosyl-sn-glycerol (n-C16_1) + 0.000497 1,2-Diacyl-3-beta-D-galactosyl-sn-glycerol (n-C18_0) + 0.004602 1,2-Diacyl-3-beta-D-galactosyl-sn-glycerol (n-C18_1) + 0.004602 1,2-Diacyl-3-beta-D-galactosyl-sn-glycerol (n-C18_1) + 0.061434 1,2-Diacyl-3-beta-D-galactosyl-sn-glycerol (n-C18_2) + 0.091587 1,2-Diacyl-3-beta-D-galactosyl-sn-glycerol (n-C18_3) + 0.00046 1,2-Diacyl-3-beta-D-galactosyl-sn-glycerol (n-C18_3) + 0.002761 1,2-Diacyl-3-beta-D-galactosyl-sn-glycerol (n-C18_4) + 0.05087 Phosphatidylglycerol (dihexadecanoyl, n-C16_0) + 0.000867 Phosphatidylglycerol (dihexadec-9-enoyl, n-C16_1) + 0.001744 Phosphatidylglycerol (dioctadecanoyl, n-C18_0) + 0.003246 Phosphatidylglycerol (dioctadec-9-enoyl, n-C18_1) + 0.003246 Phosphatidylglycerol (dioctadec-enoyl, n-C18_1) + 0.032967 Phosphatidylglycerol (dioctadec-9-12-dienoyl, n-C18_2) + 6e-06 Phosphatidylglycerol (dioctadec-6-9-12-trienoyl, n-C18_3) + 0.008236 Phosphatidylglycerol (dioctadec-9-12-15-trienoyl, n-C18_3) + 6e-06 Phosphatidylglycerol (dioctadec-6-9-12-15-tetraenoyl, n-C18_4) + 0.151958 Sulfoquinovosyldiacylglycerol (n-C16_0) + 0.017555 Sulfoquinovosyldiacylglycerol (n-C16_1) + 0.003336 Sulfoquinovosyldiacylglycerol (n-C18_0) + 0.01952 Sulfoquinovosyldiacylglycerol (n-C18_1) + 0.01952 Sulfoquinovosyldiacylglycerol (n-C18_1) + 0.051887 Sulfoquinovosyldiacylglycerol (n-C18_2) + 0.001606 Sulfoquinovosyldiacylglycerol (n-C18_3) + 0.002224 Sulfoquinovosyldiacylglycerol (n-C18_3) + 6e-06 Sulfoquinovosyldiacylglycerol (n-C18_4) -> Biomass Lipid in the cytosol. BiomassLipid, no gene assigned.
- 4.60008 Biomass Protein [cytosol] + 0.100827 Biomass DNA [cytosol] + 0.530238 Biomass RNA [cytosol] + 0.025228 Biomass Peptidoglycan [periplasm] + 0.025228 Biomass LPS [cytosol] + 0.157195 Biomass Lipid [cytosol] + 0.0684302 Biomass Soluble Pool [cytosol] + 0.232742 Biomass Ion [cytosol] + 0.0109472 Biomass Pigment [cytosol] + 16.8801 ATP [cytosol] + 12.28 H2O [cytosol] -> 16.8801 ADP [cytosol] + 16.8801 H+ [cytosol] + 16.8725 Phosphate [cytosol]. BiomassMixo, no gene assigned.
- 4.60008 Biomass Protein [cytosol] + 0.100827 Biomass DNA [cytosol] + 0.530238 Biomass RNA [cytosol] + 0.025228 Biomass Peptidoglycan [periplasm] + 0.025228 Biomass LPS [cytosol] + 0.157195 Biomass Lipid [cytosol] + 0.0684302 Biomass Soluble Pool [cytosol] + 0.232742 Biomass Ion [cytosol] + 0.0109472 Biomass Pigment [cytosol] + 17.7001 ATP [cytosol] + 13.1 H2O [cytosol] -> 17.7001 ADP [cytosol] + 17.7001 H+ [cytosol] + 17.6925 Phosphate [cytosol]. BiomassHetero, no gene assigned.
- 4.60008 Biomass Protein [cytosol] + 0.100827 Biomass DNA [cytosol] + 0.530238 Biomass RNA [cytosol] + 0.025228 Biomass Peptidoglycan [periplasm] + 0.025228 Biomass LPS [cytosol] + 0.157195 Biomass Lipid [cytosol] + 0.0684302 Biomass Soluble Pool [cytosol] + 0.232742 Biomass Ion [cytosol] + 0.0109472 Biomass Pigment [cytosol] + 0.21031 Biomass Glycogen [cytosol] + 31.8401 ATP [cytosol] + 27.24 H2O [cytosol] -> 31.8401 ADP [cytosol] + 31.8401 H+ [cytosol] + 31.8325 Phosphate [cytosol]. BiomassAuto, no gene assigned.
- Glycogen -> Biomass Glycogen in the cytosol. BiomassGlycogen, no gene assigned.
- S-Adenosyl-L-methionine + DNA -> H+ + S-Adenosyl-L-homocysteine + DNA 5-methylcytosine in the cytosol. DNA (cytosine-5-)-methyltransferase, no gene assigned.
- H+ + NADH + Hydroxypyruvate -> NAD+ + (R)-Glycerate in the cytosol. hydroxypyruvate reductase (NADH), no gene assigned.
- NAD+ + H2O + Acetaldehyde <-> 2 H+ + NADH + Acetate in the cytosol. aldehyde dehydrogenase (acetaldehyde, NAD), no gene assigned.
- L-Glutamate + N2-Acetyl-L-ornithine <-> N-Acetyl-L-glutamate + Ornithine in the cytosol. ornithine transacetylase reversible, no gene assigned.
- dTDPglucose <-> dTDPgalactose in the cytosol. MNXR6118, no gene assigned.
- CTP + D-Glucose 1-phosphate + H+ -> CDPglucose + Diphosphate in the cytosol. MNXR33817, no gene assigned.
- H+ + NADPH + (S)-2-Acetolactate -> NADP+ + (R)-2,3-Dihydroxy-3-methylbutanoate in the cytosol. acetohydroxy acid isomeroreductase, no gene assigned.
- ATP + Acetyl-CoA + Bicarbonate <-> ADP + H+ + Malonyl-CoA + Phosphate in the cytosol. acetyl-CoA carboxylase, reversible reaction, no gene assigned.
- 0.309673 Chlorophyll a + 0.0032588 5-Methyltetrahydrofolate + 0.000782257 Undecaprenyl diphosphate + 0.0985574 Spermidine + 0.0240303 Phylloquinone + 0.00143602 Succinyl-CoA + 0.00326318 5,10-Methylenetetrahydrofolate + 0.0032588 Reduced glutathione + 0.0032588 Heme O + 0.0032588 Heme A + 0.00326362 Protoheme + 0.00326318 FAD + 0.0032588 S-Adenosyl-L-methionine + 0.000652738 NADH + 0.0261098 NAD+ + 0.0048955 NADPH + 0.00163188 NADP+ + 0.00407715 Acetyl-CoA + 0.000456918 Malonyl-CoA + 0.00244775 CoA + 0.00326362 Riboflavin + 0.0032588 Adenosylcobalamin + 0.486189 Putrescine + 0.0032588 10-Formyltetrahydrofolate + 0.00326362 5,6,7,8-Tetrahydrofolate + 0.0032588 chorismate -> Biomass Soluble Pool in the cytosol. BiomassSolubleP, no gene assigned.
- 2 Acetyl-CoA -> Acetoacetyl-CoA + CoA in the cytosol. B-ketotiolase, no gene assigned.
- ATP + Thiamin monophosphate <-> ADP + Thiamine diphosphate in the cytosol. thiamine-phosphate kinase, no gene assigned.
- 5-Guanidino-2-oxopentanoate -> 4-Guanidinobutanal + CO2 in the cytosol. MNXR7081, no gene assigned.
- 1-(5-Phosphoribosyl)-5-[(5-phosphoribosylamino)methylideneamino]imidazole-4-carboxamide -> 5-[(5-phospho-1-deoxyribulos-1-ylamino)methylideneamino]-1-(5-phosphoribosyl)imidazole-4-carboxamide in the cytosol. 1-(5-phosphoribosyl)-5-[(5-phosphoribosylamino)methylideneamino)imidazole-4-carboxamide isomerase (irreversible), no gene assigned.
- 2 H+ + 2 Reduced ferredoxin + Oxidized thioredoxin -> 2 Oxidized ferredoxin + Reduced thioredoxin in the cytosol. ferredoxin_thioredoxin reductase (EC 1.8.7.2), no gene assigned.
- R-Acetoin + NADPH + H+ <-> NADP+ + butane-2,3-diol in the cytosol. 23BDD, no gene assigned.
- H+ + NADPH + (S)-2-Aceto-2-hydroxybutanoate -> NADP+ + (R)-2,3-Dihydroxy-3-methylpentanoate in the cytosol. ketol-acid reductoisomerase (2-Aceto-2-hydroxybutanoate), no gene assigned.
- 5,10-Methenyltetrahydrofolate + N1-(5-Phospho-D-ribosyl)glycinamide + H2O -> 2 H+ + 5,6,7,8-Tetrahydrofolate + N2-Formyl-N1-(5-phospho-D-ribosyl)glycinamide in the cytosol. MNXR15637, no gene assigned.
- H2O + L-Glutamate + H+ + 2,3,4,5-Tetrahydrodipicolinate -> LL-2,6-Diaminoheptanedioate + 2-Oxoglutarate in the cytosol. MNXR33992, no gene assigned.
- Citrate <-> H2O + cis-Aconitate in the cytosol. ACONT1, no gene assigned.
- cis-Aconitate + H2O <-> Isocitrate in the cytosol. ACONT2, no gene assigned.
- H+ + NADPH + 3-Dehydroshikimate -> NADP+ + Shikimate in the cytosol. shikimate dehydrogenase, no gene assigned.
- NAD+ + Glycolate -> H+ + NADH + Glyoxylate in the cytosol. Glycolate oxidase (nadh), no gene assigned.
- L-Alanine + Glyoxylate <-> Pyruvate + Glycine in the cytosol. serine-glyoxilate aminotransferase(2), no gene assigned.
- 0.0849442 L-Alanine + 0.050423 L-Arginine + 0.0405602 L-Asparagine + 0.050323 L-Aspartate + 0.00996374 L-Cysteine + 0.0556556 L-Glutamine + 0.0605881 L-Glutamate + 0.0738726 Glycine + 0.018619 L-Histidine + 0.0628011 L-Isoleucine + 0.114131 L-Leucine + 0.0418688 L-Lysine + 0.0196255 L-Methionine + 0.040158 L-Phenylalanine + 0.0513274 L-Proline + 0.0580707 L-Serine + 0.0549512 L-Threonine + 0.0154991 L-Tryptophan + 0.0291865 L-Tyrosine + 0.0674315 L-Valine + 4.32 ATP + 4.32 H2O -> 4.32 ADP + 4.32 Phosphate + 4.32 H+ + Biomass Protein in the cytosol. BiomassProtein, no gene assigned.
- H+ + NADH + Pyruvate + Ammonium -> NAD+ + H2O + L-Alanine in the cytosol. L-alanine dehydrogenase, no gene assigned.
- acyl carrier protein + Acetyl-CoA <-> CoA + Acetyl-ACP in the cytosol. Acetyl-CoA ACP transacylase, no gene assigned.
- D-Glucose 6-phosphate <-> D-Fructose 6-phosphate in the cytosol. Glucose-6-phosphate isomerase (2), no gene assigned.
- H+ + NADPH + Protochlorophyllide -> NADP+ + Chlorophyllide a in the cytosol. protochlorophyllide oxidoreductase, no gene assigned.
- 0.726986 potassium + 0.0488094 Ammonium + 0.0325395 magnesium + 0.0193863 Calcium + 0.0292857 Fe2+ + 0.0292857 Fe3+ + 0.0129242 Cu2+ + 0.0130144 Mn2+ + 0.0130157 Molybdate + 0.0130157 Co2+ + 0.0129242 Zinc + 0.0162712 Sulfate + 0.0162712 Phosphate + 0.0162712 Sodium -> Biomass Ion in the cytosol. BiomassIon, no gene assigned.
- O2 + (S)-Dihydroorotate <-> Hydrogen peroxide + Orotate in the cytosol. dihydoorotic acid dehydrogenase, no gene assigned.
- ATP + L-Threonine -> ADP + H+ + L-Threonine O-3-phosphate in the cytosol. threonine-phosphate synthase, no gene assigned.
- Phosphoenolpyruvate + Shikimate 5-phosphate -> Phosphate + 5-O-(1-Carboxyvinyl)-3-phosphoshikimate in the cytosol. 3-phosphoshikimate 1-carboxyvinyltransferase, irreversible, no gene assigned.
- 0.260952 dATP + 0.23825 dCTP + 0.238944 dGTP + 0.261854 dTTP + 3.36 ATP + 3.36 H2O -> 3.36 ADP + 3.36 Phosphate + 3.36 H+ + Diphosphate + Biomass DNA in the cytosol. BiomassDNA, no gene assigned.
- H2O + L-Arginine -> Ammonium + L-Citrulline in the cytosol. L-Arginine deiminase, no gene assigned.
- 2.66686 ATP + 0.259035 UTP + 0.234046 CTP + 0.250058 GTP + 2.41 H2O -> 2.41 ADP + 2.41 Phosphate + 2.41 H+ + Diphosphate + Biomass RNA in the cytosol. BiomassRNA, no gene assigned.
- Hydrogen sulfide + O Acetyl L homoserine -> H+ + Acetate + L-Homocysteine in the cytosol. O-Acetyl-L-homoserine acetate-lyase (adding methanethiol), no gene assigned.
- Lipid A Disaccharide -> Biomass LPS in the cytosol. BiomassLPS, no gene assigned.
- NAD+ + 3-Hydroxy-2-methylpropanoate -> H+ + NADH + (S)-Methylmalonate semialdehyde in the cytosol. 3-hydroxyisobutyrate dehydrogenase, no gene assigned.
- 0.147453 gamma-Carotene + 0.31261 beta-Carotene + 0.265419 Zeaxanthin + 0.230031 Echinenone + 0.00132253 gamma-Tocopherol + 0.0240463 alpha-Tocopherol + 0.0204399 delta-Tocopherol + 0.00132253 beta-Tocopherol -> Biomass Pigment in the cytosol. BiomassPigment, no gene assigned.
- ATP + dAMP <-> ADP + dADP in the cytosol. deoxyadenylate kinase, no gene assigned.
- NAD+ + Phosphate + Glyceraldehyde 3-phosphate -> H+ + NADH + 3-Phospho-D-glyceroyl phosphate in the cytosol. glyceraldehyde-3-phosphate dehydrogenase, no gene assigned.
- ATP + CO2 + 7,8-Diaminononanoate <-> ADP + 3 H+ + Phosphate + Dethiobiotin in the cytosol. dethiobiotin synthase, no gene assigned.